Biosynthesis of amino acids - Campylobacter lari CCUG 22395
KEGG pathway clq01230
Organism: Campylobacter lari CCUG 22395 (Prokaryotes > Bacteria > Campylobacterota > Campylobacter)
The steps and any description are KEGG's general ones. This genome's genes are matched to them by orthology.
Class: Pathway map

[Valine/isoleucine biosynthesis, pyruvate => valine / 2-oxobutanoate => isoleucine (module M00019, complete in this genome)]
1) Pyruvate => (S)-2-Acetolactate. (S)-2-Acetolactate + CO2 <=> 2 Pyruvate (R00226, EC 2.2.1.6). Catalysed by acetolactate synthase I/II/III large subunit: ilvI (UPTC4110_0832); acetolactate synthase I/III small subunit: ilvH (UPTC4110_0831).
2) (S)-2-Acetolactate <=> 3-Hydroxy-3-methyl-2-oxobutanoic acid (R05071, EC 1.1.1.86). Catalysed by ketol-acid reductoisomerase: ilvC (UPTC4110_0925).
3) 3-Hydroxy-3-methyl-2-oxobutanoic acid => (R)-2,3-Dihydroxy-3-methylbutanoate. (R)-2,3-Dihydroxy-3-methylbutanoate + NADP+ <=> 3-Hydroxy-3-methyl-2-oxobutanoic acid + NADPH + H+ (R04440, EC 1.1.1.86). Catalysed by ketol-acid reductoisomerase: ilvC.
* Alternative to steps 2-3: (S)-2-Acetolactate => (R)-2,3-Dihydroxy-3-methylbutanoate. (R)-2,3-Dihydroxy-3-methylbutanoate + NADP+ <=> (S)-2-Acetolactate + NADPH + H+ (R04439, EC 1.1.1.86). Catalysed by ketol-acid reductoisomerase: ilvC.
4) (R)-2,3-Dihydroxy-3-methylbutanoate => 3-Methyl-2-oxobutanoic acid. (R)-2,3-Dihydroxy-3-methylbutanoate <=> 3-Methyl-2-oxobutanoic acid + H2O (R04441, EC 4.2.1.9). Catalysed by dihydroxy-acid dehydratase: ilvD (UPTC4110_1516).
5) 3-Methyl-2-oxobutanoic acid <=> L-Valine. L-Valine + 2-Oxoglutarate <=> 3-Methyl-2-oxobutanoic acid + L-Glutamate (R01214, EC 2.6.1.42). Catalysed by branched-chain amino acid aminotransferase: ilvE (UPTC4110_1382).
6) New starting compound: 2-Oxobutanoate => (S)-2-Aceto-2-hydroxybutanoate. Pyruvate + 2-Oxobutanoate <=> (S)-2-Aceto-2-hydroxybutanoate + CO2 (R08648, EC 2.2.1.6). Catalysed by acetolactate synthase I/II/III large subunit: ilvI; acetolactate synthase I/III small subunit: ilvH.
7) (S)-2-Aceto-2-hydroxybutanoate <=> (R)-3-Hydroxy-3-methyl-2-oxopentanoate (R05069, EC 1.1.1.86). Catalysed by ketol-acid reductoisomerase: ilvC.
8) (R)-3-Hydroxy-3-methyl-2-oxopentanoate => (R)-2,3-Dihydroxy-3-methylpentanoate. (R)-2,3-Dihydroxy-3-methylpentanoate + NADP+ <=> (R)-3-Hydroxy-3-methyl-2-oxopentanoate + NADPH + H+ (R05068, EC 1.1.1.86). Catalysed by ketol-acid reductoisomerase: ilvC.
9) (R)-2,3-Dihydroxy-3-methylpentanoate => (S)-3-Methyl-2-oxopentanoic acid. (R)-2,3-Dihydroxy-3-methylpentanoate <=> (S)-3-Methyl-2-oxopentanoic acid + H2O (R05070, EC 4.2.1.9). Catalysed by dihydroxy-acid dehydratase: ilvD.
10) (S)-3-Methyl-2-oxopentanoic acid <=> L-Isoleucine. L-Isoleucine + 2-Oxoglutarate <=> (S)-3-Methyl-2-oxopentanoic acid + L-Glutamate (R02199, EC 2.6.1.42). Catalysed by branched-chain amino acid aminotransferase: ilvE.

[Histidine biosynthesis, PRPP => histidine (module M00026, complete in this genome)]
1) 5-Phospho-alpha-D-ribose 1-diphosphate => 1-(5-Phospho-D-ribosyl)-ATP. 1-(5-Phospho-D-ribosyl)-ATP + Diphosphate <=> ATP + 5-Phospho-alpha-D-ribose 1-diphosphate (R01071, EC 2.4.2.17). Catalysed by ATP phosphoribosyltransferase: hisG(L) (UPTC4110_0100).
2) 1-(5-Phospho-D-ribosyl)-ATP => Phosphoribosyl-AMP. 1-(5-Phospho-D-ribosyl)-ATP + H2O <=> Phosphoribosyl-AMP + Diphosphate (R04035, EC 3.6.1.31). Catalysed by phosphoribosyl-AMP cyclohydrolase / phosphoribosyl-ATP pyrophosphohydrolase: hisIE (UPTC4110_0106).
3) Phosphoribosyl-AMP => 5-(5-Phospho-D-ribosylaminoformimino)-1-(5-phosphoribosyl)-imidazole-4-carboxamide. Phosphoribosyl-AMP + H2O <=> 5-(5-Phospho-D-ribosylaminoformimino)-1-(5-phosphoribosyl)-imidazole-4-carboxamide (R04037, EC 3.5.4.19). Catalysed by phosphoribosyl-AMP cyclohydrolase / phosphoribosyl-ATP pyrophosphohydrolase: hisIE.
4) 5-(5-Phospho-D-ribosylaminoformimino)-1-(5-phosphoribosyl)-imidazole-4-carboxamide <=> N-(5'-Phospho-D-1'-ribulosylformimino)-5-amino-1-(5''-phospho-D-ribosyl)-4-imidazolecarboxamide (R04640, EC 5.3.1.16). Catalysed by phosphoribosylformimino-5-aminoimidazole carboxamide ribotide isomerase: hisA (UPTC4110_0104).
5) N-(5'-Phospho-D-1'-ribulosylformimino)-5-amino-1-(5''-phospho-D-ribosyl)-4-imidazolecarboxamide => D-erythro-1-(Imidazol-4-yl)glycerol 3-phosphate. N-(5'-Phospho-D-1'-ribulosylformimino)-5-amino-1-(5''-phospho-D-ribosyl)-4-imidazolecarboxamide + L-Glutamine <=> D-erythro-1-(Imidazol-4-yl)glycerol 3-phosphate + 1-(5'-Phosphoribosyl)-5-amino-4-imidazolecarboxamide + L-Glutamate (R04558, EC 4.3.2.10). Catalysed by imidazole glycerol-phosphate synthase subunit HisF: hisF (UPTC4110_0105), UPTC4110_1302; imidazole glycerol-phosphate synthase subunit HisH: hisH (UPTC4110_0103), UPTC4110_1303.
6) D-erythro-1-(Imidazol-4-yl)glycerol 3-phosphate => 3-(Imidazol-4-yl)-2-oxopropyl phosphate. D-erythro-1-(Imidazol-4-yl)glycerol 3-phosphate <=> 3-(Imidazol-4-yl)-2-oxopropyl phosphate + H2O (R03457, EC 4.2.1.19). Catalysed by imidazoleglycerol-phosphate dehydratase / histidinol-phosphatase: hisBJ (UPTC4110_0102).
7) 3-(Imidazol-4-yl)-2-oxopropyl phosphate => L-Histidinol phosphate. L-Histidinol phosphate + 2-Oxoglutarate <=> 3-(Imidazol-4-yl)-2-oxopropyl phosphate + L-Glutamate (R03243, EC 2.6.1.9). Catalysed by histidinol-phosphate aminotransferase: hisC (UPTC4110_1332).
8) L-Histidinol phosphate => L-Histidinol. L-Histidinol phosphate + H2O <=> L-Histidinol + Orthophosphate (R03013, EC 3.1.3.15). Catalysed by imidazoleglycerol-phosphate dehydratase / histidinol-phosphatase: hisBJ.
9) L-Histidinol => L-Histidinal. L-Histidinol + NAD+ <=> L-Histidinal + NADH + H+ (R03012, EC 1.1.1.23). Catalysed by histidinol dehydrogenase: hisD (UPTC4110_0101).
10) L-Histidinal => L-Histidine. L-Histidinal + H2O + NAD+ <=> L-Histidine + NADH + H+ (R01163, EC 1.1.1.23). Catalysed by histidinol dehydrogenase: hisD.

[Shikimate pathway, phosphoenolpyruvate + erythrose-4P => chorismate (module M00022, complete in this genome)]
1) Phosphoenolpyruvate + D-Erythrose 4-phosphate => 2-Dehydro-3-deoxy-D-arabino-heptonate 7-phosphate. Phosphoenolpyruvate + D-Erythrose 4-phosphate + H2O <=> 2-Dehydro-3-deoxy-D-arabino-heptonate 7-phosphate + Orthophosphate (R01826, EC 2.5.1.54). Catalysed by 3-deoxy-7-phosphoheptulonate synthase: aroG (UPTC4110_0967).
2) 2-Dehydro-3-deoxy-D-arabino-heptonate 7-phosphate => 3-Dehydroquinate. 2-Dehydro-3-deoxy-D-arabino-heptonate 7-phosphate <=> 3-Dehydroquinate + Orthophosphate (R03083, EC 4.2.3.4). Catalysed by 3-dehydroquinate synthase: aroB (UPTC4110_0714).
3) 3-Dehydroquinate => 3-Dehydroshikimate. 3-Dehydroquinate <=> 3-Dehydroshikimate + H2O (R03084, EC 4.2.1.10). Catalysed by 3-dehydroquinate dehydratase II: aroD (UPTC4110_0230).
4) 3-Dehydroshikimate => Shikimate. Shikimate + NADP+ <=> 3-Dehydroshikimate + NADPH + H+ (R02413, EC 1.1.1.25). Catalysed by shikimate dehydrogenase: aroE (UPTC4110_0495).
5) Shikimate => Shikimate 3-phosphate. ATP + Shikimate <=> ADP + Shikimate 3-phosphate (R02412, EC 2.7.1.71). Catalysed by shikimate kinase: aroK (UPTC4110_0541).
6) Shikimate 3-phosphate => 5-O-(1-Carboxyvinyl)-3-phosphoshikimate. Phosphoenolpyruvate + Shikimate 3-phosphate <=> Orthophosphate + 5-O-(1-Carboxyvinyl)-3-phosphoshikimate (R03460, EC 2.5.1.19). Catalysed by 3-phosphoshikimate 1-carboxyvinyltransferase: aroA (UPTC4110_1179).
7) 5-O-(1-Carboxyvinyl)-3-phosphoshikimate => Chorismate. 5-O-(1-Carboxyvinyl)-3-phosphoshikimate <=> Chorismate + Orthophosphate (R01714, EC 4.2.3.5). Catalysed by chorismate synthase: aroC (UPTC4110_1465).

[Glycolysis, core module involving three-carbon compounds (module M00002, complete in this genome)]
1) Glycerone phosphate <=> D-Glyceraldehyde 3-phosphate. D-Glyceraldehyde 3-phosphate <=> Glycerone phosphate (R01015, EC 5.3.1.1). Catalysed by triosephosphate isomerase (TIM): tpiA (UPTC4110_0411).
2) D-Glyceraldehyde 3-phosphate <=> 3-Phospho-D-glyceroyl phosphate. D-Glyceraldehyde 3-phosphate + Orthophosphate + NAD+ <=> 3-Phospho-D-glyceroyl phosphate + NADH + H+ (R01061, EC 1.2.1.12). Catalysed by glyceraldehyde 3-phosphate dehydrogenase (phosphorylating): gapA (UPTC4110_0413).
3) 3-Phospho-D-glyceroyl phosphate <=> 3-Phospho-D-glycerate. ATP + 3-Phospho-D-glycerate <=> ADP + 3-Phospho-D-glyceroyl phosphate (R01512, EC 2.7.2.3). Catalysed by phosphoglycerate kinase: pgk (UPTC4110_0412).
4) 3-Phospho-D-glycerate <=> 2-Phospho-D-glycerate. 2-Phospho-D-glycerate <=> 3-Phospho-D-glycerate (R01518, EC 5.4.2.12). Catalysed by 2,3-bisphosphoglycerate-independent phosphoglycerate mutase: pgm (UPTC4110_0274).
5) 2-Phospho-D-glycerate <=> Phosphoenolpyruvate. 2-Phospho-D-glycerate <=> Phosphoenolpyruvate + H2O (R00658, EC 4.2.1.11). Catalysed by enolase 1/2/3: eno (UPTC4110_0152).
6) Phosphoenolpyruvate => Pyruvate. ATP + Pyruvate <=> ADP + Phosphoenolpyruvate (R00200, EC 2.7.1.40). Catalysed by pyruvate kinase: pykF (UPTC4110_0482).

[Threonine biosynthesis, aspartate => homoserine => threonine (module M00018, complete in this genome)]
1) L-Aspartate => 4-Phospho-L-aspartate. ATP + L-Aspartate <=> ADP + 4-Phospho-L-aspartate (R00480, EC 2.7.2.4). Catalysed by aspartate kinase: lysC (UPTC4110_0684).
2) 4-Phospho-L-aspartate => L-Aspartate 4-semialdehyde. L-Aspartate 4-semialdehyde + Orthophosphate + NADP+ <=> 4-Phospho-L-aspartate + NADPH + H+ (R02291, EC 1.2.1.11). Catalysed by aspartate-semialdehyde dehydrogenase: asd (UPTC4110_0533).
3) L-Aspartate 4-semialdehyde => L-Homoserine. L-Homoserine + NAD+ <=> L-Aspartate 4-semialdehyde + NADH + H+ (R01773, EC 1.1.1.3). Catalysed by homoserine dehydrogenase: hom (UPTC4110_1392). Alternatively: L-Homoserine + NADP+ <=> L-Aspartate 4-semialdehyde + NADPH + H+ (R01775, EC 1.1.1.3). Catalysed by homoserine dehydrogenase: hom.
4) L-Homoserine => O-Phospho-L-homoserine. ATP + L-Homoserine <=> ADP + O-Phospho-L-homoserine (R01771, EC 2.7.1.39). Catalysed by homoserine kinase: thrB (UPTC4110_0218).
5) O-Phospho-L-homoserine => L-Threonine. O-Phospho-L-homoserine + H2O <=> L-Threonine + Orthophosphate (R01466, EC 4.2.3.1). Catalysed by threonine synthase: thrC (UPTC4110_0876).

[Pentose phosphate pathway, non-oxidative phase, fructose-6P => ribose-5P (module M00007, complete in this genome)]
1) D-Fructose 6-phosphate + D-Glyceraldehyde 3-phosphate <=> D-Erythrose 4-phosphate + D-Xylulose 5-phosphate (R01067, EC 2.2.1.1). Catalysed by transketolase: tkt (UPTC4110_0115).
2) D-Erythrose 4-phosphate + D-Fructose 6-phosphate <=> Sedoheptulose 7-phosphate + D-Glyceraldehyde 3-phosphate. Sedoheptulose 7-phosphate + D-Glyceraldehyde 3-phosphate <=> D-Erythrose 4-phosphate + D-Fructose 6-phosphate (R08575, EC 2.2.1.2). Catalysed by transaldolase: tal (UPTC4110_1339).
3) Sedoheptulose 7-phosphate + D-Glyceraldehyde 3-phosphate <=> D-Ribose 5-phosphate + D-Xylulose 5-phosphate (R01641, EC 2.2.1.1). Catalysed by transketolase: tkt.
4) D-Xylulose 5-phosphate <=> D-Ribulose 5-phosphate. D-Ribulose 5-phosphate <=> D-Xylulose 5-phosphate (R01529, EC 5.1.3.1). Catalysed by ribulose-phosphate 3-epimerase: rpe (UPTC4110_1006).
5) D-Ribulose 5-phosphate <=> D-Ribose 5-phosphate. D-Ribose 5-phosphate <=> D-Ribulose 5-phosphate (R01056, EC 5.3.1.6). Catalysed by ribose 5-phosphate isomerase B: rpiB (UPTC4110_0697).

[Serine biosynthesis, glycerate-3P => serine (module M00020, complete in this genome)]
1) 3-Phospho-D-glycerate <=> 3-Phosphonooxypyruvate. 3-Phospho-D-glycerate + NAD+ <=> 3-Phosphonooxypyruvate + NADH + H+ (R01513, EC 1.1.1.95). Catalysed by D-3-phosphoglycerate dehydrogenase / 2-oxoglutarate reductase: serA (UPTC4110_1175).
2) 3-Phosphonooxypyruvate <=> O-Phospho-L-serine. O-Phospho-L-serine + 2-Oxoglutarate <=> 3-Phosphonooxypyruvate + L-Glutamate (R04173, EC 2.6.1.52). Catalysed by phosphoserine aminotransferase: serC (UPTC4110_1323).
3) O-Phospho-L-serine => L-Serine. O-Phospho-L-serine + H2O <=> L-Serine + Orthophosphate (R00582, EC 3.1.3.3). Catalysed by phosphoserine phosphatase: serB (UPTC4110_1340).

[Cysteine biosynthesis, serine => cysteine (module M00021, complete in this genome)]
1) L-Serine => O-Acetyl-L-serine. L-Serine + Acetyl-CoA <=> O-Acetyl-L-serine + CoA (R00586, EC 2.3.1.30). Catalysed by serine O-acetyltransferase: cysE (UPTC4110_0767).
2) O-Acetyl-L-serine + Hydrogen sulfide => L-Cysteine. O-Acetyl-L-serine + Hydrogen sulfide <=> L-Cysteine + Acetate (R00897, EC 2.5.1.47). Catalysed by cysteine synthase: cysK (UPTC4110_1211).

[Lysine biosynthesis, succinyl-DAP pathway, aspartate => lysine (module M00016, partly present)]
1) L-Aspartate => 4-Phospho-L-aspartate. Reaction R00480 (lysC), as in step 1 of module M00018.
2) 4-Phospho-L-aspartate => L-Aspartate 4-semialdehyde. Reaction R02291 (asd), as in step 2 of module M00018.
3) L-Aspartate 4-semialdehyde => (2S,4S)-4-Hydroxy-2,3,4,5-tetrahydrodipicolinate. L-Aspartate 4-semialdehyde + Pyruvate <=> (2S,4S)-4-Hydroxy-2,3,4,5-tetrahydrodipicolinate + H2O (R10147, EC 4.3.3.7). Catalysed by 4-hydroxy-tetrahydrodipicolinate synthase: dapA (UPTC4110_0637).
4) (2S,4S)-4-Hydroxy-2,3,4,5-tetrahydrodipicolinate => 2,3,4,5-Tetrahydrodipicolinate. 2,3,4,5-Tetrahydrodipicolinate + NAD+ + H2O <=> (2S,4S)-4-Hydroxy-2,3,4,5-tetrahydrodipicolinate + NADH + H+ (R04198, EC 1.17.1.8). Catalysed by 4-hydroxy-tetrahydrodipicolinate reductase: dapB (UPTC4110_1387). Alternatively: 2,3,4,5-Tetrahydrodipicolinate + NADP+ + H2O <=> (2S,4S)-4-Hydroxy-2,3,4,5-tetrahydrodipicolinate + NADPH + H+ (R04199, EC 1.17.1.8). Catalysed by 4-hydroxy-tetrahydrodipicolinate reductase: dapB.
5) 2,3,4,5-Tetrahydrodipicolinate => N-Succinyl-2-L-amino-6-oxoheptanedioate. Succinyl-CoA + 2,3,4,5-Tetrahydrodipicolinate + H2O <=> CoA + N-Succinyl-2-L-amino-6-oxoheptanedioate (R04365, EC 2.3.1.117). Catalysed by 2,3,4,5-tetrahydropyridine-2,6-dicarboxylate N-succinyltransferase: dapD (UPTC4110_0249).
6) N-Succinyl-2-L-amino-6-oxoheptanedioate => N-Succinyl-LL-2,6-diaminoheptanedioate. Reaction R04475. No gene is listed for this step.
7) N-Succinyl-LL-2,6-diaminoheptanedioate => LL-2,6-Diaminoheptanedioate. N-Succinyl-LL-2,6-diaminoheptanedioate + H2O <=> Succinate + LL-2,6-Diaminoheptanedioate (R02734, EC 3.5.1.18). Catalysed by succinyl-diaminopimelate desuccinylase: dapE (UPTC4110_1134).
8) LL-2,6-Diaminoheptanedioate <=> meso-2,6-Diaminoheptanedioate (R02735, EC 5.1.1.7). Catalysed by diaminopimelate epimerase: dapF (UPTC4110_0056).
9) meso-2,6-Diaminoheptanedioate => L-Lysine. meso-2,6-Diaminoheptanedioate <=> L-Lysine + CO2 (R00451, EC 4.1.1.20). Catalysed by diaminopimelate decarboxylase: lysA (UPTC4110_1335).

[Tyrosine biosynthesis, chorismate => HPP => tyrosine (module M00025, partly present)]
1) Chorismate <=> Prephenate (R01715, EC 5.4.99.5). Catalysed by chorismate mutase / prephenate dehydratase: pheA (UPTC4110_1333).
2) Prephenate => 3-(4-Hydroxyphenyl)pyruvate. Prephenate + NAD+ <=> 3-(4-Hydroxyphenyl)pyruvate + CO2 + NADH + H+ (R01728, EC 1.3.1.12). Catalysed by prephenate dehydrogenase: tyrA (UPTC4110_0214).
3) 3-(4-Hydroxyphenyl)pyruvate => L-Tyrosine. L-Tyrosine + 2-Oxoglutarate <=> 3-(4-Hydroxyphenyl)pyruvate + L-Glutamate (R00734, EC 2.6.1.1, 2.6.1.9). Catalysed by aspartate aminotransferase: aspB (UPTC4110_0592); histidinol-phosphate aminotransferase: hisC.

[Arginine biosynthesis, ornithine => arginine (module M00844, partly present)]
1) Carbamoyl phosphate + L-Ornithine => L-Citrulline. Reaction R01398. No gene is listed for this step.
2) L-Citrulline + L-Aspartate => N-(L-Arginino)succinate. ATP + L-Citrulline + L-Aspartate <=> AMP + Diphosphate + N-(L-Arginino)succinate (R01954, EC 6.3.4.5). Catalysed by argininosuccinate synthase: argG (UPTC4110_0774).
3) N-(L-Arginino)succinate => L-Arginine + Fumarate. N-(L-Arginino)succinate <=> Fumarate + L-Arginine (R01086, EC 4.3.2.1). Catalysed by argininosuccinate lyase: argH (UPTC4110_0281).

[Further reactions]
* L-Cystathionine => L-Homocysteine. L-Cystathionine + H2O <=> L-Homocysteine + Ammonia + Pyruvate (R01286, EC 4.4.1.13). Catalysed by cysteine-S-conjugate beta-lyase: metC (UPTC4110_0286).
* L-Threonine => 2-Oxobutanoate. L-Threonine <=> 2-Oxobutanoate + Ammonia (R00996, EC 4.3.1.19). Catalysed by threonine dehydratase: ilvA (UPTC4110_0941).
* L-Methionine => S-Adenosyl-L-methionine. Orthophosphate + Diphosphate + S-Adenosyl-L-methionine <=> ATP + L-Methionine + H2O (R00177, EC 2.5.1.6). Catalysed by S-adenosylmethionine synthetase: metK (UPTC4110_1029).
* 1-(2-Carboxyphenylamino)-1-deoxy-D-ribulose 5-phosphate => Indoleglycerol phosphate. 1-(2-Carboxyphenylamino)-1-deoxy-D-ribulose 5-phosphate <=> Indoleglycerol phosphate + CO2 + H2O (R03508, EC 4.1.1.48). Catalysed by indole-3-glycerol phosphate synthase: UPTC4110_0903.
* Indoleglycerol phosphate => L-Tryptophan. L-Serine + Indoleglycerol phosphate <=> L-Tryptophan + D-Glyceraldehyde 3-phosphate + H2O (R02722, EC 4.2.1.20). Catalysed by tryptophan synthase beta chain: trpB (UPTC4110_1321).
* D-Fructose 1,6-bisphosphate <=> D-Glyceraldehyde 3-phosphate. D-Fructose 1,6-bisphosphate <=> Glycerone phosphate + D-Glyceraldehyde 3-phosphate (R01068, EC 4.1.2.13). Catalysed by fructose-bisphosphate aldolase, class II: fbaA (UPTC4110_0888).
* (S)-1-Pyrroline-5-carboxylate => L-Proline. L-Proline + NADP+ <=> (S)-1-Pyrroline-5-carboxylate + NADPH + H+ (R01251, EC 1.5.1.2). Catalysed by pyrroline-5-carboxylate reductase: proC (UPTC4110_0935).
* Prephenate => Phenylpyruvate. Prephenate <=> Phenylpyruvate + H2O + CO2 (R01373, EC 4.2.1.51). Catalysed by chorismate mutase / prephenate dehydratase: pheA.
* Phenylpyruvate => L-Phenylalanine. L-Phenylalanine + 2-Oxoglutarate <=> Phenylpyruvate + L-Glutamate (R00694, EC 2.6.1.1, 2.6.1.9). Catalysed by aspartate aminotransferase: aspB; histidinol-phosphate aminotransferase: hisC.
* L-Arogenate => L-Phenylalanine. L-Arogenate <=> L-Phenylalanine + H2O + CO2 (R00691, EC 4.2.1.51). Catalysed by chorismate mutase / prephenate dehydratase: pheA.
* D-Ribose 5-phosphate => 5-Phospho-alpha-D-ribose 1-diphosphate. ATP + D-Ribose 5-phosphate <=> AMP + 5-Phospho-alpha-D-ribose 1-diphosphate (R01049, EC 2.7.6.1). Catalysed by ribose-phosphate pyrophosphokinase: prs (UPTC4110_1255).
* Pyruvate => Oxaloacetate. ATP + Pyruvate + HCO3- <=> ADP + Orthophosphate + Oxaloacetate (R00344, EC 6.4.1.1). Catalysed by pyruvate carboxylase subunit A: pycA (UPTC4110_0596); pyruvate carboxylase subunit B: pycB (UPTC4110_1184).
* 3-Methyl-2-oxobutanoic acid => alpha-Isopropylmalate. alpha-Isopropylmalate + CoA <=> Acetyl-CoA + 3-Methyl-2-oxobutanoic acid + H2O (R01213, EC 2.3.3.13). Catalysed by 2-isopropylmalate synthase: UPTC4110_0788.
* L-Aspartate <=> Oxaloacetate. L-Aspartate + 2-Oxoglutarate <=> Oxaloacetate + L-Glutamate (R00355, EC 2.6.1.1). Catalysed by aspartate aminotransferase: aspB.
* L-Glutamate => L-Glutamine. ATP + L-Glutamate + Ammonia <=> ADP + Orthophosphate + L-Glutamine (R00253, EC 6.3.1.2). Catalysed by glutamine synthetase: glnA (UPTC4110_0984).
* Glycine <=> L-Serine. 5,10-Methylenetetrahydrofolate + Glycine + H2O <=> Tetrahydrofolate + L-Serine (R00945, EC 2.1.2.1). Catalysed by glycine hydroxymethyltransferase: glyA (UPTC4110_0492).
* L-Serine => Pyruvate. L-Serine <=> Pyruvate + Ammonia (R00220, EC 4.3.1.17, 4.3.1.19). Catalysed by L-serine dehydratase: sdaA (UPTC4110_0088); threonine dehydratase: ilvA.
* (S)-1-Pyrroline-5-carboxylate => L-Proline. L-Proline + NAD+ <=> (S)-1-Pyrroline-5-carboxylate + NADH + H+ (R01248, EC 1.5.1.2). Catalysed by pyrroline-5-carboxylate reductase: proC.
* O-Phospho-L-serine => L-Cysteine. O-Phospho-L-serine + Hydrogen sulfide <=> L-Cysteine + Orthophosphate (R07274, EC 2.5.1.47). Catalysed by cysteine synthase: cysK.
* L-Histidinol => L-Histidine. L-Histidinol + 2 NAD+ + H2O <=> L-Histidine + 2 NADH + 2 H+ (R01158, EC 1.1.1.23). Catalysed by histidinol dehydrogenase: hisD.
* L-Leucine <=> 4-Methyl-2-oxopentanoate. L-Leucine + 2-Oxoglutarate <=> 4-Methyl-2-oxopentanoate + L-Glutamate (R01090, EC 2.6.1.42). Catalysed by branched-chain amino acid aminotransferase: ilvE.

[Modules complete in this genome]
* Valine/isoleucine biosynthesis, pyruvate => valine / 2-oxobutanoate => isoleucine (M00019)
* Serine biosynthesis, glycerate-3P => serine (M00020)
* Cysteine biosynthesis, serine => cysteine (M00021)
* Shikimate pathway, phosphoenolpyruvate + erythrose-4P => chorismate (M00022)
* Histidine biosynthesis, PRPP => histidine (M00026)
* Glycolysis, core module involving three-carbon compounds (M00002)
* PRPP biosynthesis, ribose-5P => PRPP (M00005)
* Pentose phosphate pathway, non-oxidative phase, fructose-6P => ribose-5P (M00007)
* Threonine biosynthesis, aspartate => homoserine => threonine (M00018)
* Isoleucine biosynthesis, threonine => 2-oxobutanoate => isoleucine (M00570)
